871665.38 (emmamglass/ProbioticsAndWomensHealth): Citrate cycle (TCA cycle)
Organism: Blautia faecis
8 reactions and 11 genes.
The model file names no subsystems; reactions are grouped by the subsystem or pathway that their identifiers have in BiGG, VMH, KEGG or MetaCyc, so a group may be only a fragment of its pathway.
Identifiers like rob:CK5_23290 are KEGG genes, often of other species, which seem to stand in for this genome's matching genes.

- H2O + Acetyl-CoA + Oxaloacetate => CoA + H+ + Citrate in the cytosol. Citrate Synthase (EC 2.3.3.1, 2.3.3.16, 2.3.3.3), encoded by rob:CK5_23290 or bpro:PMF13cell1_03741.
- Citrate <=> H2O + cis-Aconitate in the cytosol. Aconitate Hydratase (EC 4.2.1.3, 4.2.1.4), encoded by rob:CK5_15260.
- cis-Aconitate + H2O <=> Isocitrate in the cytosol. Aconitate Hydratase, Cytoplasmic, Putative / Citrate Hydro-Lyase/Aconitase, Putative (EC 4.2.1.3), encoded by rob:CK5_15260.
- Isocitrate + NADP <=> NADPH + H+ + Oxalosuccinate in the cytosol. Isocitrate:Nadp+ Oxidoreductase (EC 1.1.1.42), encoded by rum:CK1_12380.
- Oxalosuccinate + H+ => 2-Oxoglutarate + CO2 in the cytosol. IDH (ambiguous) (EC 1.1.1.42, 4.1.1.-), encoded by rum:CK1_12380.
- L-Malate <=> H2O + Fumarate in the cytosol. Fumarate Hydratase (EC 4.2.1.2), encoded by blab:EYS05_14090 or blab:EYS05_14085.
- Succinate + Q <=> QH2 + Fumarate in the cytosol. Complex_II (EC 1.3.5.1), encoded by soh:D1869_02325 or scd:Spica_2431 or pxv:FXF36_03685 or tped:TPE_2237 or dau:Daud_1249.
- CoA + Succinate + ITP <=> Phosphate + Succinyl-CoA + IDP in the cytosol. Succinate:Coa Ligase (Idp-Forming) (EC 6.2.1.4), no gene assigned.

Genes: rob:CK5_23290, bpro:PMF13cell1_03741, rum:CK1_12380, blab:EYS05_14090, blab:EYS05_14085, soh:D1869_02325, scd:Spica_2431, pxv:FXF36_03685, tped:TPE_2237, dau:Daud_1249, rob:CK5_15260